Geraniol degradation in Lacticaseibacillus rhamnosus
Subsystem of Lactobacillus rhamnosus LOCK900 (Tjmoutinho/Lactobacillus), a genome-scale metabolic model of Lacticaseibacillus rhamnosus. It holds 3 reactions and 1 gene.
The model file names no subsystems; reactions are grouped by the subsystem or pathway that their identifiers have in BiGG, VMH, KEGG or MetaCyc, so a group may be only a fragment of its pathway.

1. rxn07875 (rxn07875_c), EC 1.2.1.-, 1.2.1.86
   H2O + NAD + Geranial <=> NADH + 2 H+ + Geranic acid  (cytosol)
   Genes: 1316933_._3_._peg_._102

2. rxn07876 (rxn07876_c), EC 1.2.1.-
   H2O + NAD + (R)-(+)-Citronellal <=> NADH + 2 H+ + Citronellate  (cytosol)
   Genes: 1316933_._3_._peg_._102

3. rxn07885 (rxn07885_c), EC 1.2.1.-
   H2O + NAD + (S)-(-)-Citronellal <=> NADH + 2 H+ + Citronellate  (cytosol)
   Genes: 1316933_._3_._peg_._102